One subsystem of AGORA2 Cutibacterium acnes HL059PA2, a genome-scale metabolic model of Cutibacterium acnes HL059PA2, version 2.01: 6 reactions and 9 genes.

reaction | equation | compartment | EC | gene rule | PMID
S-Alkyl-L-cysteine S-oxide alkyl-sulfenate-lyase | S-Alkyl-L-cysteine S-oxide <-> 2-aminoacrylic acid + Alkyl sulfenate | cytosol | - | WP_002520374.1 | -
thiol-containing-reductant:hydroperoxide oxidoreductase | 2 Aryl thiol + Hydroperoxide <-> H2O + alcohol + Oxidized thiol-containing reductant (R-S-S-R) | cytosol | - | WP_002524846.1 or WP_002515818.1 or WP_002514430.1 | -
2-mercaptoethanesulfonate,acetoacetate:NADP+ oxidoreductase | Acetoacetate + Coenzyme M + NADP+ <-> CO2 + NADPH + 2-(2-Oxopropylthio)ethanesulfonate | cytosol | - | WP_002515813.1 | -
S-Methyl-3-phospho-1-thio-D-glycerate phosphohydrolase | H2O + S-Methyl-3-phospho-1-thio-D-glycerate <-> H+ + S-Methyl-1-thio-D-glycerate + phosphate | cytosol | - | HMPREF9590_RS06805 | -
Thioredoxin reductase (EC 1.8.1.9) | H+ + NADPH + Oxidized thioredoxin <-> NADP+ + Reduced thioredoxin | cytosol | 1.8.1.9 | HMPREF9590_RS06745 | -
Thiosulfate thiol sulfurtransferase | 2 Reduced glutathione + thiosulfate(2-) <-> Oxidized glutathione + Hydrogen sulfide + Sulfite | cytosol | - | WP_002524793.1 or HMPREF9590_RS02855 | -

Subsystem: Sulfur metabolism